A KEGG organism pathway
Organism: Cyanobacterium endosymbiont of Epithemia clementina (Prokaryotes > Bacteria > Cyanobacteriota > unclassified Cyanobacteria)
Projected from a reference pathway through KEGG orthologs, so not all of it need apply to this organism.
Only part of this genome's gene assignments is listed here.

Reactions:
  L-Methionine => S-Adenosyl-L-methionine. Orthophosphate + Diphosphate + S-Adenosyl-L-methionine <=> ATP + L-Methionine + H2O (R00177, EC 2.5.1.6). Catalysed by S-adenosylmethionine synthetase: metK (P3F56_07010).
  cis-beta-D-Glucosyl-2-hydroxycinnamate => cis-2-Hydroxycinnamate. cis-beta-D-Glucosyl-2-hydroxycinnamate + H2O <=> cis-2-Hydroxycinnamate + D-Glucose (R04998, EC 3.2.1.21). Catalysed by beta-glucosidase: P3F56_00990.

This pathway is Biosynthesis of various plant secondary metabolites - Cyanobacterium endosymbiont of Epithemia clementina.
KEGG pathway ceec00999
Class: Metabolism > Biosynthesis of other secondary metabolites
